Organism: Homo sapiens
Category: Metabolic

## Reactions and transport
1. NADH + Dihydroxyacetone phosphate + Hydrogen Ion => NAD + Glycerol 3-phosphate; catalysed by Glycerol-3-phosphate dehydrogenase [NAD(+)], cytoplasmic (GPD1)
2. Isotetracosanoyl-CoA + Glycerol 3-phosphate => Coenzyme A + LPA(i-24:0/0:0); catalysed by Glycerol-3-phosphate acyltransferase 1, mitochondrial (GPAM)
3. Palmityl-CoA + LPA(i-24:0/0:0) => Coenzyme A + PA(i-24:0/16:0); catalysed by 1-acyl-sn-glycerol-3-phosphate acyltransferase alpha (AGPAT1)
4. PA(i-24:0/16:0) + Water => DG(i-24:0/16:0/0:0) + Phosphate; catalysed by Phosphatidate phosphatase LPIN1 (LPIN1)
5. Isohexadecanoyl-CoA + DG(i-24:0/16:0/0:0) => Coenzyme A + TG(i-24:0/16:0/i-16:0); catalysed by Diacylglycerol O-acyltransferase 1 (DGAT1)

## Linked pathways
Glycolysis via Dihydroxyacetone phosphate

## Proteins
Glycerol-3-phosphate acyltransferase 1, mitochondrial (GPAM, Q9HCL2); Glycerol-3-phosphate dehydrogenase [NAD(+)], cytoplasmic (GPD1, P21695); 1-acyl-sn-glycerol-3-phosphate acyltransferase alpha (AGPAT1, Q99943); Diacylglycerol O-acyltransferase 1 (DGAT1, O75907); Phosphatidate phosphatase LPIN1 (LPIN1, Q14693)

## Metabolites
Coenzyme A; DG(i-24:0/16:0/0:0); Dihydroxyacetone phosphate; Glycerol 3-phosphate; Hydrogen Ion; Isohexadecanoyl-CoA; Isotetracosanoyl-CoA; LPA(i-24:0/0:0); NAD; NADH; PA(i-24:0/16:0); Palmityl-CoA; Phosphate; TG(i-24:0/16:0/i-16:0); Water

## Description
A triglyceride (TG, triacylglycerol, TAG, or triacylglyceride) is an ester derived from glycerol and three fatty acids. Triglycerides are the main constituents of body fat in humans and other animals, as well as vegetable fat. They are also present in the blood to enable the bidirectional transference of adipose fat and blood glucose from the liver, and are a major component of human skin oils. (Wikipedia) De novo biosynthesis of triglycerides is also known as the phosphatidic acid pathway, and it is mainly associated with the liver and adipose tissue. All membrane-localized enzymes are coloured dark green in the image. First, dihydroxyacetone phosphate (or glycerone phosphate) from glycolysis is used by the cytosolic enzyme glycerol-3-phosphate dehydrogenase [NAD(+)] to synthesize sn-glycerol 3-phosphate. Second, the mitochondrial outer membrane enzyme glycerol-3-phosphate acyltransferase esterifies an acyl-group to the sn-1 position of sn-glycerol 3-phosphate to form 1-acyl-sn-glycerol 3-phosphate (lysophosphatidic acid or LPA). The next three steps are localized to the endoplasmic reticulum membrane. The enzyme 1-acyl-sn-glycerol-3-phosphate acyltransferase converts LPA into phosphatidic acid (1,2-diacyl-sn-glycerol 3-phosphate) by esterifying an acyl-group to the sn-2 position of the glycerol backbone. Next, magnesium-dependent phosphatidate phosphatase catalyzes the conversion of phosphatidic acid into diacylglycerol. Last, the enzyme diacylglycerol O-acyltransferase synthesizes triacylglycerol from diacylglycerol and a fatty acyl-CoA.

## References
PMID 18238778, PMID 21873652, PMID 16214399, PMID 8944226, PMID 24549054, PMID 7772607, PMID 14702039, PMID 17974005

Pathway: De Novo Triacylglycerol Biosynthesis TG(i-24:0/16:0/i-16:0) (SMP0042617, PW043521)